Monobactam biosynthesis - Staphylococcus aureus subsp. aureus FDAARGOS_5
KEGG pathway sauf00261
Organism: Staphylococcus aureus subsp. aureus FDAARGOS_5 (Prokaryotes > Bacteria > Bacilli > Staphylococcus)
Derived from the reference map by orthology, which does not show that the pathway is active here.
Class: Metabolism > Biosynthesis of other secondary metabolites

Reactions:
- L-Aspartate => 4-Phospho-L-aspartate. ATP + L-Aspartate <=> ADP + 4-Phospho-L-aspartate (R00480, EC 2.7.2.4). Catalysed by aspartate kinase: X998_1337, X998_1400.
- Pyruvate + L-Aspartate 4-semialdehyde => (2S,4S)-4-Hydroxy-2,3,4,5-tetrahydrodipicolinate. L-Aspartate 4-semialdehyde + Pyruvate <=> (2S,4S)-4-Hydroxy-2,3,4,5-tetrahydrodipicolinate + H2O (R10147, EC 4.3.3.7). Catalysed by 4-hydroxy-tetrahydrodipicolinate synthase: X998_1402.
- (2S,4S)-4-Hydroxy-2,3,4,5-tetrahydrodipicolinate => 2,3,4,5-Tetrahydrodipicolinate. 2,3,4,5-Tetrahydrodipicolinate + NAD+ + H2O <=> (2S,4S)-4-Hydroxy-2,3,4,5-tetrahydrodipicolinate + NADH + H+ (R04198, EC 1.17.1.8). Catalysed by 4-hydroxy-tetrahydrodipicolinate reductase: X998_1403.
- (2S,4S)-4-Hydroxy-2,3,4,5-tetrahydrodipicolinate => 2,3,4,5-Tetrahydrodipicolinate. 2,3,4,5-Tetrahydrodipicolinate + NADP+ + H2O <=> (2S,4S)-4-Hydroxy-2,3,4,5-tetrahydrodipicolinate + NADPH + H+ (R04199, EC 1.17.1.8). Catalysed by 4-hydroxy-tetrahydrodipicolinate reductase: X998_1403.

Other genes on the map:
- X998_1401: aspartate-semialdehyde dehydrogenase [K00133; EC 1.2.1.11]
